One carbon pool by folate in Niastella vici
Subsystem of 1703345.0 (lanl/friendlyNets), a genome-scale metabolic model of Niastella vici. It holds 8 reactions and 13 genes.
The model file names no subsystems; reactions are grouped by the subsystem or pathway that their identifiers have in BiGG, VMH, KEGG or MetaCyc, so a group may be only a fragment of its pathway.

reaction | equation | compartment | EC | gene rule | PMID
rxn00910_c0: 5-methyltetrahydrofolate:NADP+ oxidoreductase | 5-Methyltetrahydrofolate + NADP ⇌ 5-10-Methylenetetrahydrofolate + NADPH + H+ | cytosol | 1.5.1.20 | WP_081145601.1 | -
rxn00907_c0: 5,10-methylenetetrahydrofolate:NADP+ oxidoreductase | NADP + 5-10-Methylenetetrahydrofolate ⇌ 5-10-Methenyltetrahydrofolate + NADPH | cytosol | 1.5.1.5 | WP_081147765.1 | -
rxn01211_c0: 5,10-Methenyltetrahydrofolate 5-hydrolase(decyclizing) | H2O + 5-10-Methenyltetrahydrofolate ⇌ H+ + 10-Formyltetrahydrofolate | cytosol | 3.5.4.9 | WP_081147765.1 | -
rxn03005_c0: rxn03005 | N-Formyl-GAR + 2 H+ + Tetrahydrofolate ⇌ GAR + H2O + 5-10-Methenyltetrahydrofolate | cytosol | 2.1.2.2 | WP_245843454.1 | -
rxn01652_c0: S-Aminomethyldihydrolipoylprotein:(6S)-tetrahydrofolate aminomethyltransferase (ammonia-forming) | H2O + 5-10-Methenyltetrahydrofolate ⇌ H+ + 5-Formyltetrahydrofolate | cytosol | 2.1.2.10 | WP_173820259.1 | -
rxn01653_c0: 5-Formyltetrahydrofolate cyclo-ligase (ADP-forming) | 5-Formyltetrahydrofolate + ATP → ADP + Phosphate + 5-10-Methenyltetrahydrofolate | cytosol | 6.3.3.2 | WP_081150733.1 | -
rxn00686_c0: 5,6,7,8-Tetrahydrofolate:NADP+ oxidoreductase | NADP + Tetrahydrofolate ⇌ NADPH + H+ + Dihydrofolate | cytosol | 1.5.1.3 | WP_081151811.1 or WP_081155554.1 or WP_081151725.1 or WP_245843480.1 or WP_216823401.1 or WP_081150481.1 or WP_081154802.1 or WP_081152806.1 | -
rxn01602_c0: Dihydrofolate:NADP+ oxidoreductase | Dihydrofolate + NADP ⇌ Folate + NADPH + H+ | cytosol | 1.5.1.3 | WP_081151811.1 or WP_081155554.1 or WP_081151725.1 or WP_245843480.1 or WP_216823401.1 or WP_081150481.1 or WP_081154802.1 or WP_081152806.1 | -